# Metabolic pathways - Muribaculum gordoncarteri (part 2 of 5)
KEGG pathway mgod01100
Organism: Muribaculum gordoncarteri (Prokaryotes > Bacteria > Bacteroidota > Muribaculum)
The steps and any description are KEGG's general ones. This genome's genes are matched to them by orthology.

Biotin biosynthesis, pimeloyl-ACP/CoA => biotin (module M00123, complete in this genome)
Step 4: 7,8-Diaminononanoate <=> Dethiobiotin. ATP + 7,8-Diaminononanoate + CO2 <=> ADP + Orthophosphate + Dethiobiotin (R03182, EC 6.3.3.3). Catalysed by dethiobiotin synthetase: bioD (E7746_09995).
Step 5: Dethiobiotin <=> Biotin. Dethiobiotin + Sulfur donor + 2 S-Adenosyl-L-methionine + 2 e- + 2 H+ <=> Biotin + 2 L-Methionine + 2 5'-Deoxyadenosine (R01078, EC 2.8.1.6). Catalysed by biotin synthase: bioB (E7746_02835).

Galacturonate degradation, bacteria, galacturonate => pyruvate + glyceraldehyde-3P (module M00631, complete in this genome)
Step 1: D-Galacturonate <=> D-Tagaturonate (R01983, EC 5.3.1.12). Catalysed by glucuronate isomerase: uxaC (E7746_01565).
Step 2: D-Tagaturonate <=> D-Altronate. D-Altronate + NAD+ <=> D-Tagaturonate + NADH + H+ (R02555, EC 1.1.1.58). Catalysed by tagaturonate reductase: E7746_04885.
Step 3: D-Altronate <=> 2-Dehydro-3-deoxy-D-gluconate. D-Altronate <=> 2-Dehydro-3-deoxy-D-gluconate + H2O (R01540, EC 4.2.1.7). Catalysed by altronate hydrolase: E7746_04880.
Step 4: 2-Dehydro-3-deoxy-D-gluconate <=> 2-Dehydro-3-deoxy-6-phospho-D-gluconate. ATP + 2-Dehydro-3-deoxy-D-gluconate <=> ADP + 2-Dehydro-3-deoxy-6-phospho-D-gluconate (R01541, EC 2.7.1.45). Catalysed by 2-dehydro-3-deoxygluconokinase: E7746_09475.
Step 5: 2-Dehydro-3-deoxy-6-phospho-D-gluconate <=> Pyruvate + D-Glyceraldehyde 3-phosphate. 2-Dehydro-3-deoxy-6-phospho-D-gluconate <=> D-Glyceraldehyde 3-phosphate + Pyruvate (R05605, EC 4.1.2.14). Catalysed by 2-dehydro-3-deoxyphosphogluconate aldolase / (4S)-4-hydroxy-2-oxoglutarate aldolase: E7746_09480.

Adenine ribonucleotide biosynthesis, IMP => ADP,ATP (module M00049, complete in this genome)
Step 1: IMP <=> N6-(1,2-Dicarboxyethyl)-AMP. GTP + IMP + L-Aspartate <=> GDP + Orthophosphate + N6-(1,2-Dicarboxyethyl)-AMP (R01135, EC 6.3.4.4). Catalysed by adenylosuccinate synthase: E7746_03010.
Step 2: N6-(1,2-Dicarboxyethyl)-AMP <=> AMP. N6-(1,2-Dicarboxyethyl)-AMP <=> Fumarate + AMP (R01083, EC 4.3.2.2). Catalysed by adenylosuccinate lyase: purB (E7746_13420).
Step 3: AMP <=> ADP. ATP + AMP <=> 2 ADP (R00127, EC 2.7.4.3). Catalysed by adenylate kinase: E7746_07575.
Step 4: ADP <=> ATP. ATP + NDP <=> ADP + Nucleoside triphosphate (R00331, EC 2.7.4.6). Catalysed by nucleoside-diphosphate kinase: E7746_08435.

CMP-KDO biosynthesis, ribulose-5P => CMP-KDO (module M00063, complete in this genome)
Step 1: D-Ribulose 5-phosphate <=> D-Arabinose 5-phosphate. D-Arabinose 5-phosphate <=> D-Ribulose 5-phosphate (R01530, EC 5.3.1.13). Catalysed by arabinose-5-phosphate isomerase: E7746_11655.
Step 2: D-Arabinose 5-phosphate <=> 3-Deoxy-D-manno-octulosonate 8-phosphate. 3-Deoxy-D-manno-octulosonate 8-phosphate + Orthophosphate <=> Phosphoenolpyruvate + D-Arabinose 5-phosphate + H2O (R03254, EC 2.5.1.55). Catalysed by 2-dehydro-3-deoxyphosphooctonate aldolase (KDO 8-P synthase): E7746_04975.
Step 3: 3-Deoxy-D-manno-octulosonate 8-phosphate <=> 3-Deoxy-D-manno-octulosonate. 3-Deoxy-D-manno-octulosonate 8-phosphate + H2O <=> 3-Deoxy-D-manno-octulosonate + Orthophosphate (R03350, EC 3.1.3.45). Catalysed by 3-deoxy-D-manno-octulosonate 8-phosphate phosphatase (KDO 8-P phosphatase): E7746_08460.
Step 4: 3-Deoxy-D-manno-octulosonate <=> CMP-3-deoxy-D-manno-octulosonate. CTP + 3-Deoxy-D-manno-octulosonate <=> Diphosphate + CMP-3-deoxy-D-manno-octulosonate (R03351, EC 2.7.7.38). Catalysed by 3-deoxy-manno-octulosonate cytidylyltransferase (CMP-KDO synthetase): kdsB (E7746_03540).

Histidine degradation, histidine => N-formiminoglutamate => glutamate (module M00045, complete in this genome)
Step 1: L-Histidine <=> Urocanate. L-Histidine <=> Urocanate + Ammonia (R01168, EC 4.3.1.3). Catalysed by histidine ammonia-lyase: hutH (E7746_07320).
Step 2: Urocanate <=> 4-Imidazolone-5-propanoate. 4-Imidazolone-5-propanoate <=> Urocanate + H2O (R02914, EC 4.2.1.49). Catalysed by urocanate hydratase: E7746_07300.
Step 3: 4-Imidazolone-5-propanoate <=> N-Formimino-L-glutamate. 4-Imidazolone-5-propanoate + H2O <=> N-Formimino-L-glutamate (R02288, EC 3.5.2.7). Catalysed by imidazolonepropionase: E7746_07310.
Step 4: N-Formimino-L-glutamate <=> N-Formyl-L-glutamate. Reaction R02286. No gene is listed for this step.
Step 5: N-Formyl-L-glutamate <=> L-Glutamate. Reaction R00525. No gene is listed for this step.
  Alternative to steps 4-5: N-Formimino-L-glutamate <=> L-Glutamate. 5-Formiminotetrahydrofolate + L-Glutamate <=> Tetrahydrofolate + N-Formimino-L-glutamate (R02287, EC 2.1.2.5). Catalysed by glutamate formiminotransferase / 5-formyltetrahydrofolate cyclo-ligase: ftcD (E7746_07305).

Glycine cleavage system (module M00621, complete in this genome)
Step 1: Glycine + Lipoylprotein <=> [Protein]-S8-aminomethyldihydrolipoyllysine + CO2 (R03425, EC 1.4.4.2). Catalysed by glycine cleavage system P protein (glycine dehydrogenase) subunit 1: E7746_04465; glycine cleavage system P protein (glycine dehydrogenase) subunit 2: E7746_04470.
Step 2: [Protein]-S8-aminomethyldihydrolipoyllysine + Tetrahydrofolate <=> Dihydrolipoylprotein + 5,10-Methylenetetrahydrofolate + Ammonia (R04125, EC 2.1.2.10). Catalysed by glycine cleavage system T protein (aminomethyltransferase): gcvT (E7746_04455).
Step 3: Dihydrolipoylprotein <=> Lipoylprotein. Dihydrolipoylprotein + NAD+ <=> Lipoylprotein + NADH + H+ (R03815, EC 1.8.1.4). Catalysed by dihydrolipoyl dehydrogenase: lpdA (E7746_04475).
Step 4: From the substrate of step 2: Glycine + Tetrahydrofolate <=> Ammonia + 5,10-Methylenetetrahydrofolate. Glycine + Tetrahydrofolate + NAD+ <=> 5,10-Methylenetetrahydrofolate + Ammonia + CO2 + NADH + H+ (R01221, EC 1.4.1.27). Catalysed by glycine cleavage system P protein (glycine dehydrogenase) subunit 1: E7746_04465; glycine cleavage system P protein (glycine dehydrogenase) subunit 2: E7746_04470; dihydrolipoyl dehydrogenase: lpdA; glycine cleavage system T protein (aminomethyltransferase): gcvT; glycine cleavage system H protein: gcvH (E7746_04460).

Leucine biosynthesis, 2-oxoisovalerate => 2-oxoisocaproate (module M00432, complete in this genome)
Step 1: 3-Methyl-2-oxobutanoic acid + Acetyl-CoA <=> alpha-Isopropylmalate. alpha-Isopropylmalate + CoA <=> Acetyl-CoA + 3-Methyl-2-oxobutanoic acid + H2O (R01213, EC 2.3.3.13). Catalysed by 2-isopropylmalate synthase: E7746_08765.
Step 2: alpha-Isopropylmalate => (2R,3S)-3-Isopropylmalate. alpha-Isopropylmalate <=> 2-Isopropylmaleate + H2O (R03968, EC 4.2.1.33). Catalysed by 3-isopropylmalate/(R)-2-methylmalate dehydratase large subunit: leuC (E7746_08760); 3-isopropylmalate/(R)-2-methylmalate dehydratase small subunit: leuD (E7746_08755). Then: (2R,3S)-3-Isopropylmalate <=> 2-Isopropylmaleate + H2O (R04001, EC 4.2.1.33). Catalysed by 3-isopropylmalate/(R)-2-methylmalate dehydratase large subunit: leuC; 3-isopropylmalate/(R)-2-methylmalate dehydratase small subunit: leuD.
Step 3: (2R,3S)-3-Isopropylmalate <=> 4-Methyl-2-oxopentanoate. (2R,3S)-3-Isopropylmalate + NAD+ <=> (2S)-2-Isopropyl-3-oxosuccinate + NADH + H+ (R04426, EC 1.1.1.85). Catalysed by 3-isopropylmalate dehydrogenase: leuB (E7746_08750). Then: 4-Methyl-2-oxopentanoate + CO2 <=> (2S)-2-Isopropyl-3-oxosuccinate (R01652). Non-enzymatic.

Pyruvate oxidation, pyruvate => acetyl-CoA (module M00307, complete in this genome)
Step 1: Pyruvate + Thiamin diphosphate => 2-(alpha-Hydroxyethyl)thiamine diphosphate. Pyruvate + Thiamin diphosphate <=> 2-(alpha-Hydroxyethyl)thiamine diphosphate + CO2 (R00014, EC 2.2.1.6). Catalysed by acetolactate synthase I/II/III large subunit: ilvB; acetolactate synthase I/III small subunit: ilvN.
Step 2: 2-(alpha-Hydroxyethyl)thiamine diphosphate + Enzyme N6-(lipoyl)lysine => [Dihydrolipoyllysine-residue acetyltransferase] S-acetyldihydrolipoyllysine + Thiamin diphosphate. Reaction R03270. No gene is listed for this step.
Step 3: [Dihydrolipoyllysine-residue acetyltransferase] S-acetyldihydrolipoyllysine => Acetyl-CoA + Enzyme N6-(dihydrolipoyl)lysine. Reaction R02569. No gene is listed for this step.
  Alternative to steps 1-3: Pyruvate <=> Acetyl-CoA. Pyruvate + CoA + NAD+ <=> Acetyl-CoA + CO2 + NADH + H+ (R00209, EC 1.2.1.104). Catalysed by dihydrolipoyl dehydrogenase: lpdA. Alternatively: 2 Reduced ferredoxin + Acetyl-CoA + CO2 + 2 H+ <=> 2 Oxidized ferredoxin + Pyruvate + CoA (R01196, EC 1.2.7.1, 1.2.7.11). Catalysed by 2-oxoglutarate/2-oxoacid ferredoxin oxidoreductase subunit alpha: vorB (E7746_11960), E7746_13775; 2-oxoglutarate/2-oxoacid ferredoxin oxidoreductase subunit beta: E7746_11965, E7746_13780; pyruvate-ferredoxin/flavodoxin oxidoreductase: nifJ (E7746_10835). Alternatively: Pyruvate + CoA + Oxidized flavodoxin <=> Acetyl-CoA + CO2 + Reduced flavodoxin (R10866, EC 1.2.8.1). Catalysed by pyruvate-ferredoxin/flavodoxin oxidoreductase: nifJ.
Step 4: Enzyme N6-(dihydrolipoyl)lysine <=> Enzyme N6-(lipoyl)lysine. Enzyme N6-(dihydrolipoyl)lysine + NAD+ <=> Enzyme N6-(lipoyl)lysine + NADH + H+ (R07618, EC 1.8.1.4). Catalysed by dihydrolipoyl dehydrogenase: lpdA.

dTDP-L-Rha biosynthesis, Glc-1P => dTDP-L-Rha (module M00793, complete in this genome)
Step 1: D-Glucose 1-phosphate <=> dTDP-glucose. dTTP + D-Glucose 1-phosphate <=> Diphosphate + dTDP-glucose (R02328, EC 2.7.7.24). Catalysed by glucose-1-phosphate thymidylyltransferase: rfbA (E7746_06505).
Step 2: dTDP-glucose <=> dTDP-4-oxo-6-deoxy-D-glucose. dTDP-glucose <=> dTDP-4-oxo-6-deoxy-D-glucose + H2O (R06513, EC 4.2.1.46). Catalysed by dTDP-glucose 4,6-dehydratase: E7746_06495.
Step 3: dTDP-4-oxo-6-deoxy-D-glucose <=> dTDP-4-dehydro-beta-L-rhamnose (R06514, EC 5.1.3.13). Catalysed by dTDP-4-dehydrorhamnose 3,5-epimerase: rfbC (E7746_06500).
Step 4: dTDP-4-dehydro-beta-L-rhamnose <=> dTDP-L-rhamnose. dTDP-L-rhamnose + NADP+ <=> dTDP-4-dehydro-beta-L-rhamnose + NADPH + H+ (R02777, EC 1.1.1.133). Catalysed by dTDP-4-dehydrorhamnose reductase: E7746_04370, rfbD (E7746_06400).

Serine biosynthesis, glycerate-3P => serine (module M00020, complete in this genome)
Step 1: 3-Phospho-D-glycerate <=> 3-Phosphonooxypyruvate. 3-Phospho-D-glycerate + NAD+ <=> 3-Phosphonooxypyruvate + NADH + H+ (R01513, EC 1.1.1.95). Catalysed by D-3-phosphoglycerate dehydrogenase / 2-oxoglutarate reductase: E7746_09915.
Step 2: 3-Phosphonooxypyruvate <=> O-Phospho-L-serine. O-Phospho-L-serine + 2-Oxoglutarate <=> 3-Phosphonooxypyruvate + L-Glutamate (R04173, EC 2.6.1.52). Catalysed by phosphoserine aminotransferase: serC (E7746_09920).
Step 3: O-Phospho-L-serine <=> L-Serine. O-Phospho-L-serine + H2O <=> L-Serine + Orthophosphate (R00582, EC 3.1.3.3). Catalysed by phosphoserine phosphatase: serB (E7746_07750).

Proline biosynthesis, glutamate => proline (module M00015, complete in this genome)
Step 1: L-Glutamate <=> L-Glutamyl 5-phosphate. ATP + L-Glutamate <=> ADP + L-Glutamyl 5-phosphate (R00239, EC 2.7.2.11). Catalysed by glutamate 5-kinase: proB (E7746_12075).
Step 2: L-Glutamyl 5-phosphate <=> L-Glutamate 5-semialdehyde. L-Glutamate 5-semialdehyde + Orthophosphate + NADP+ <=> L-Glutamyl 5-phosphate + NADPH + H+ (R03313, EC 1.2.1.41). Catalysed by glutamate-5-semialdehyde dehydrogenase: E7746_12085.
Step 3: L-Glutamate 5-semialdehyde <=> (S)-1-Pyrroline-5-carboxylate. L-Glutamate 5-semialdehyde <=> (S)-1-Pyrroline-5-carboxylate + H2O (R03314). Non-enzymatic.
Step 4: (S)-1-Pyrroline-5-carboxylate <=> L-Proline. L-Proline + NADP+ <=> (S)-1-Pyrroline-5-carboxylate + NADPH + H+ (R01251, EC 1.5.1.2). Catalysed by pyrroline-5-carboxylate reductase: proC (E7746_11720).

Phosphatidylethanolamine (PE) biosynthesis, PA => PS => PE (module M00093, complete in this genome)
Step 1: Phosphatidate <=> CDP-diacylglycerol. CTP + Phosphatidate <=> Diphosphate + CDP-diacylglycerol (R01799, EC 2.7.7.41). Catalysed by phosphatidate cytidylyltransferase: E7746_07185.
Step 2: CDP-diacylglycerol <=> Phosphatidylserine. CDP-diacylglycerol + L-Serine <=> CMP + Phosphatidylserine (R01800, EC 2.7.8.8). Catalysed by CDP-diacylglycerol---serine O-phosphatidyltransferase: pssA (E7746_13570).
Step 3: Phosphatidylserine <=> Phosphatidylethanolamine. Phosphatidylserine <=> Phosphatidylethanolamine + CO2 (R02055, EC 4.1.1.65). Catalysed by phosphatidylserine decarboxylase: E7746_13565.

GDP-Man biosynthesis, Fru-6P => GDP-Man (module M01000, complete in this genome)
Step 1: D-Fructose 6-phosphate <=> D-Mannose 6-phosphate. D-Mannose 6-phosphate <=> D-Fructose 6-phosphate (R00772, EC 5.3.1.8). Catalysed by mannose-6-phosphate isomerase: E7746_09780.
Step 2: D-Mannose 6-phosphate <=> D-Mannose 1-phosphate (R01818, EC 5.4.2.8). Catalysed by phosphomannomutase: glmM (E7746_08835).
Step 3: D-Mannose 1-phosphate <=> GDP-mannose. GTP + D-Mannose 1-phosphate <=> Diphosphate + GDP-mannose (R00885, EC 2.7.7.13). Catalysed by mannose-1-phosphate guanylyltransferase: E7746_12170.

Cysteine biosynthesis, serine => cysteine (module M00021, complete in this genome)
Step 1: L-Serine <=> O-Acetyl-L-serine. L-Serine + Acetyl-CoA <=> O-Acetyl-L-serine + CoA (R00586, EC 2.3.1.30). Catalysed by serine O-acetyltransferase: E7746_13695.
Step 2: O-Acetyl-L-serine + Hydrogen sulfide <=> L-Cysteine. O-Acetyl-L-serine + Hydrogen sulfide <=> L-Cysteine + Acetate (R00897, EC 2.5.1.47). Catalysed by cysteine synthase: cysK (E7746_02615).

Phosphate acetyltransferase-acetate kinase pathway, acetyl-CoA => acetate (module M00579, complete in this genome)
Step 1: Acetyl-CoA <=> Acetyl phosphate. Acetyl-CoA + Orthophosphate <=> CoA + Acetyl phosphate (R00230, EC 2.3.1.8). Catalysed by phosphate acetyltransferase: E7746_08090.
Step 2: Acetyl phosphate <=> Acetate. ATP + Acetate <=> ADP + Acetyl phosphate (R00315, EC 2.7.2.1). Catalysed by acetate kinase: E7746_08085.

CAM (Crassulacean acid metabolism), light (module M00169, complete in this genome)
Step 1: (S)-Malate <=> Pyruvate + CO2. (S)-Malate + NADP+ <=> Pyruvate + CO2 + NADPH + H+ (R00216, EC 1.1.1.40). Catalysed by malate dehydrogenase (oxaloacetate-decarboxylating)(NADP+): E7746_11760.
Step 2: Pyruvate <=> Phosphoenolpyruvate. ATP + Pyruvate + Orthophosphate <=> AMP + Phosphoenolpyruvate + Diphosphate (R00206, EC 2.7.9.1). Catalysed by pyruvate, orthophosphate dikinase: E7746_05835.

Glycogen degradation, glycogen => glucose-6P (module M00855, complete in this genome)
Step 1: Starch <=> D-Glucose 1-phosphate. Starch + Orthophosphate <=> Amylose + D-Glucose 1-phosphate (R02111, EC 2.4.1.1). Catalysed by glycogen phosphorylase: glgP (E7746_04585); 4-alpha-glucanotransferase: E7746_02950; pullulanase: pulA (E7746_03675).
Step 2: D-Glucose 1-phosphate <=> D-Glucose 6-phosphate (R08639, EC 5.4.2.2). Catalysed by phosphoglucomutase: E7746_07210.

GDP-L-Fuc biosynthesis, GDP-Man => GDP-L-Fuc (module M01016, complete in this genome)
Step 1: GDP-mannose <=> GDP-4-dehydro-6-deoxy-D-mannose. GDP-mannose <=> GDP-4-dehydro-6-deoxy-D-mannose + H2O (R00888, EC 4.2.1.47). Catalysed by GDPmannose 4,6-dehydratase: gmd (E7746_04785).
Step 2: GDP-4-dehydro-6-deoxy-D-mannose <=> GDP-L-fucose. GDP-L-fucose + NADP+ <=> GDP-4-dehydro-6-deoxy-D-mannose + NADPH + H+ (R05692, EC 1.1.1.271). Catalysed by GDP-L-fucose synthase: E7746_04790.

De novo purine biosynthesis, PRPP + glutamine => IMP (module M00048, partly present)
Step 1: 5-Phospho-alpha-D-ribose 1-diphosphate + L-Glutamine <=> 5-Phosphoribosylamine. 5-Phosphoribosylamine + Diphosphate + L-Glutamate <=> L-Glutamine + 5-Phospho-alpha-D-ribose 1-diphosphate + H2O (R01072, EC 2.4.2.14). Catalysed by amidophosphoribosyltransferase: E7746_05350, E7746_05520.
Step 2: 5-Phosphoribosylamine <=> 5'-Phosphoribosylglycinamide. ATP + 5-Phosphoribosylamine + Glycine <=> ADP + Orthophosphate + 5'-Phosphoribosylglycinamide (R04144, EC 6.3.4.13). Catalysed by phosphoribosylamine---glycine ligase: purD (E7746_13685).
Step 3: 5'-Phosphoribosylglycinamide <=> 5'-Phosphoribosyl-N-formylglycinamide. 10-Formyltetrahydrofolate + 5'-Phosphoribosylglycinamide <=> Tetrahydrofolate + 5'-Phosphoribosyl-N-formylglycinamide (R04325, EC 2.1.2.2). Catalysed by phosphoribosylglycinamide formyltransferase 1: purN (E7746_05105). Alternatively: Formate + ATP + 5'-Phosphoribosylglycinamide <=> ADP + Orthophosphate + 5'-Phosphoribosyl-N-formylglycinamide (R06974, EC 6.3.1.21). Catalysed by phosphoribosylglycinamide formyltransferase 2: purT (E7746_07420).
Step 4: 5'-Phosphoribosyl-N-formylglycinamide <=> 2-(Formamido)-N1-(5'-phosphoribosyl)acetamidine. ATP + 5'-Phosphoribosyl-N-formylglycinamide + L-Glutamine + H2O <=> ADP + Orthophosphate + 2-(Formamido)-N1-(5'-phosphoribosyl)acetamidine + L-Glutamate (R04463, EC 6.3.5.3). Catalysed by phosphoribosylformylglycinamidine synthase: purL (E7746_05355).
Step 5: 2-(Formamido)-N1-(5'-phosphoribosyl)acetamidine <=> Aminoimidazole ribotide. ATP + 2-(Formamido)-N1-(5'-phosphoribosyl)acetamidine <=> ADP + Orthophosphate + Aminoimidazole ribotide (R04208, EC 6.3.3.1). Catalysed by phosphoribosylformylglycinamidine cyclo-ligase: E7746_07190.
Step 6: Aminoimidazole ribotide <=> 5-Carboxyamino-1-(5-phospho-D-ribosyl)imidazole. Reaction R07404. No gene is listed for this step.
Step 7: 5-Carboxyamino-1-(5-phospho-D-ribosyl)imidazole <=> 1-(5-Phospho-D-ribosyl)-5-amino-4-imidazolecarboxylate (R07405, EC 5.4.99.18). Catalysed by 5-(carboxyamino)imidazole ribonucleotide mutase: purE (E7746_10990).
Step 8: 1-(5-Phospho-D-ribosyl)-5-amino-4-imidazolecarboxylate <=> 1-(5'-Phosphoribosyl)-5-amino-4-(N-succinocarboxamide)-imidazole. ATP + 1-(5-Phospho-D-ribosyl)-5-amino-4-imidazolecarboxylate + L-Aspartate <=> ADP + Orthophosphate + 1-(5'-Phosphoribosyl)-5-amino-4-(N-succinocarboxamide)-imidazole (R04591, EC 6.3.2.6). Catalysed by phosphoribosylaminoimidazole-succinocarboxamide synthase: E7746_11265.
Step 9: 1-(5'-Phosphoribosyl)-5-amino-4-(N-succinocarboxamide)-imidazole <=> 1-(5'-Phosphoribosyl)-5-amino-4-imidazolecarboxamide. 1-(5'-Phosphoribosyl)-5-amino-4-(N-succinocarboxamide)-imidazole <=> Fumarate + 1-(5'-Phosphoribosyl)-5-amino-4-imidazolecarboxamide (R04559, EC 4.3.2.2). Catalysed by adenylosuccinate lyase: purB.
Step 10: 1-(5'-Phosphoribosyl)-5-amino-4-imidazolecarboxamide <=> 1-(5'-Phosphoribosyl)-5-formamido-4-imidazolecarboxamide. 10-Formyltetrahydrofolate + 1-(5'-Phosphoribosyl)-5-amino-4-imidazolecarboxamide <=> Tetrahydrofolate + 1-(5'-Phosphoribosyl)-5-formamido-4-imidazolecarboxamide (R04560, EC 2.1.2.3). Catalysed by phosphoribosylaminoimidazolecarboxamide formyltransferase / IMP cyclohydrolase: purH (E7746_05155).
Step 11: 1-(5'-Phosphoribosyl)-5-formamido-4-imidazolecarboxamide <=> IMP. IMP + H2O <=> 1-(5'-Phosphoribosyl)-5-formamido-4-imidazolecarboxamide (R01127, EC 3.5.4.10). Catalysed by phosphoribosylaminoimidazolecarboxamide formyltransferase / IMP cyclohydrolase: purH.

Reductive pentose phosphate cycle (Calvin cycle) (module M00165, partly present)
Step 1: CO2 + D-Ribulose 1,5-bisphosphate <=> 3-Phospho-D-glycerate. Reaction R00024. No gene is listed for this step.
Step 2: 3-Phospho-D-glycerate <=> 3-Phospho-D-glyceroyl phosphate. Reaction R01512 (E7746_04925), as in step 7 of module M00001.
Step 3: 3-Phospho-D-glyceroyl phosphate <=> D-Glyceraldehyde 3-phosphate. Reaction R01061 (gap), as in step 6 of module M00001.
Step 4: D-Glyceraldehyde 3-phosphate <=> Glycerone phosphate. Reaction R01015 (E7746_05090), as in step 5 of module M00001.
Step 5: D-Glyceraldehyde 3-phosphate + Glycerone phosphate <=> D-Fructose 1,6-bisphosphate. Reaction R01068 (E7746_08920), as in step 4 of module M00001.
Step 6: D-Fructose 1,6-bisphosphate <=> D-Fructose 6-phosphate. Reaction R00762 (E7746_08195), as in step 8 of module M00003.
Step 7: D-Fructose 6-phosphate + D-Glyceraldehyde 3-phosphate <=> D-Erythrose 4-phosphate + D-Xylulose 5-phosphate (R01067, EC 2.2.1.1). Catalysed by transketolase: E7746_10645.
Step 8: D-Erythrose 4-phosphate + Glycerone phosphate <=> Sedoheptulose 1,7-bisphosphate. Sedoheptulose 1,7-bisphosphate <=> Glycerone phosphate + D-Erythrose 4-phosphate (R01829, EC 4.1.2.13). Catalysed by fructose-bisphosphate aldolase, class II: E7746_08920.
Step 9: From the product of step 7: D-Erythrose 4-phosphate + D-Fructose 6-phosphate <=> Sedoheptulose 7-phosphate + D-Glyceraldehyde 3-phosphate. Reaction R08575. No gene is listed for this step.
Step 10: From the product of step 8: Sedoheptulose 1,7-bisphosphate <=> Sedoheptulose 7-phosphate. Reaction R01845. No gene is listed for this step.
Step 11: Sedoheptulose 7-phosphate + D-Glyceraldehyde 3-phosphate <=> D-Ribose 5-phosphate + D-Xylulose 5-phosphate (R01641, EC 2.2.1.1). Catalysed by transketolase: E7746_10645.
Step 12: D-Ribose 5-phosphate <=> D-Ribulose 5-phosphate (R01056, EC 5.3.1.6). Catalysed by ribose 5-phosphate isomerase B: rpiB (E7746_13480).
Step 13: From the product of step 11: D-Xylulose 5-phosphate <=> D-Ribulose 5-phosphate. D-Ribulose 5-phosphate <=> D-Xylulose 5-phosphate (R01529, EC 5.1.3.1). Catalysed by ribulose-phosphate 3-epimerase: E7746_07125.
Step 14: D-Ribulose 5-phosphate <=> D-Ribulose 1,5-bisphosphate. Reaction R01523. No gene is listed for this step.

KDO2-lipid A biosynthesis, Raetz pathway, LpxL-LpxM type (module M00060, partly present)
Step 1: UDP-N-acetyl-alpha-D-glucosamine <=> UDP-3-O-(3-hydroxytetradecanoyl)-N-acetylglucosamine. (3R)-3-Hydroxytetradecanoyl-[acyl-carrier protein] + UDP-N-acetyl-alpha-D-glucosamine <=> Acyl-carrier protein + UDP-3-O-(3-hydroxytetradecanoyl)-N-acetylglucosamine (R04567, EC 2.3.1.129). Catalysed by UDP-N-acetylglucosamine acyltransferase: lpxA (E7746_07365).
Step 2: UDP-3-O-(3-hydroxytetradecanoyl)-N-acetylglucosamine <=> UDP-3-O-(3-hydroxytetradecanoyl)-D-glucosamine. UDP-3-O-(3-hydroxytetradecanoyl)-N-acetylglucosamine + H2O <=> UDP-3-O-(3-hydroxytetradecanoyl)-D-glucosamine + Acetate (R04587, EC 3.5.1.108). Catalysed by UDP-3-O-[3-hydroxymyristoyl] N-acetylglucosamine deacetylase / 3-hydroxyacyl-[acyl-carrier-protein] dehydratase: E7746_07370.
Step 3: UDP-3-O-(3-hydroxytetradecanoyl)-D-glucosamine <=> UDP-2,3-bis(3-hydroxytetradecanoyl)glucosamine. UDP-3-O-(3-hydroxytetradecanoyl)-D-glucosamine + (3R)-3-Hydroxytetradecanoyl-[acyl-carrier protein] <=> UDP-2,3-bis(3-hydroxytetradecanoyl)glucosamine + Acyl-carrier protein (R04550, EC 2.3.1.191). Catalysed by UDP-3-O-[3-hydroxymyristoyl] glucosamine N-acyltransferase: lpxD (E7746_07375).
Step 4: UDP-2,3-bis(3-hydroxytetradecanoyl)glucosamine <=> Lipid X. UDP-2,3-bis(3-hydroxytetradecanoyl)glucosamine + H2O <=> UMP + Lipid X (R04549, EC 3.6.1.54). Catalysed by UDP-2,3-diacylglucosamine hydrolase: E7746_08420.
Step 5: UDP-2,3-bis(3-hydroxytetradecanoyl)glucosamine + Lipid X <=> Lipid A disaccharide. UDP-2,3-bis(3-hydroxytetradecanoyl)glucosamine + Lipid X <=> UDP + Lipid A disaccharide (R04606, EC 2.4.1.182). Catalysed by lipid-A-disaccharide synthase: lpxB (E7746_11290).
Step 6: Lipid A disaccharide <=> 2,3,2'3'-Tetrakis(3-hydroxytetradecanoyl)-D-glucosaminyl-1,6-beta-D-glucosamine 1,4'-bisphosphate. ATP + Lipid A disaccharide <=> ADP + 2,3,2'3'-Tetrakis(3-hydroxytetradecanoyl)-D-glucosaminyl-1,6-beta-D-glucosamine 1,4'-bisphosphate (R04657, EC 2.7.1.130). Catalysed by tetraacyldisaccharide 4'-kinase: lpxK (E7746_04715).
Step 7: 2,3,2'3'-Tetrakis(3-hydroxytetradecanoyl)-D-glucosaminyl-1,6-beta-D-glucosamine 1,4'-bisphosphate <=> 3-Deoxy-D-manno-octulosonyl-lipid IV(A). 2,3,2'3'-Tetrakis(3-hydroxytetradecanoyl)-D-glucosaminyl-1,6-beta-D-glucosamine 1,4'-bisphosphate + CMP-3-deoxy-D-manno-octulosonate <=> 3-Deoxy-D-manno-octulosonyl-lipid IV(A) + CMP (R04658, EC 2.4.99.12). Catalysed by 3-deoxy-D-manno-octulosonic-acid transferase: E7746_10545.
Step 8: 3-Deoxy-D-manno-octulosonyl-lipid IV(A) <=> KDO2-lipid IVA. 3-Deoxy-D-manno-octulosonyl-lipid IV(A) + CMP-3-deoxy-D-manno-octulosonate <=> KDO2-lipid IVA + CMP (R05074, EC 2.4.99.13). Catalysed by 3-deoxy-D-manno-octulosonic-acid transferase: E7746_10545.
Step 9: KDO2-lipid IVA <=> Lauroyl-KDO2-lipid IV(A). Dodecanoyl-[acyl-carrier protein] + KDO2-lipid IVA <=> Lauroyl-KDO2-lipid IV(A) + Acyl-carrier protein (R05146, EC 2.3.1.241). Catalysed by Kdo2-lipid IVA lauroyltransferase/acyltransferase: E7746_09605.
Step 10: Lauroyl-KDO2-lipid IV(A) <=> KDO2-lipid A. Reaction R05075. No gene is listed for this step.

Riboflavin biosynthesis, plants and bacteria, GTP => riboflavin/FMN/FAD (module M00125, partly present)
Step 1: GTP <=> 2,5-Diamino-6-(5-phospho-D-ribosylamino)pyrimidin-4(3H)-one. GTP + 4 H2O <=> Formate + 2,5-Diamino-6-(5-phospho-D-ribosylamino)pyrimidin-4(3H)-one + 2 Orthophosphate (R00425, EC 3.5.4.25). Catalysed by 3,4-dihydroxy 2-butanone 4-phosphate synthase / GTP cyclohydrolase II: E7746_03635.
Step 2: 2,5-Diamino-6-(5-phospho-D-ribosylamino)pyrimidin-4(3H)-one <=> 5-Amino-6-(5'-phosphoribosylamino)uracil. 2,5-Diamino-6-(5-phospho-D-ribosylamino)pyrimidin-4(3H)-one + H2O <=> 5-Amino-6-(5'-phosphoribosylamino)uracil + Ammonia (R03459, EC 3.5.4.26). Catalysed by diaminohydroxyphosphoribosylaminopyrimidine deaminase / 5-amino-6-(5-phosphoribosylamino)uracil reductase: ribD (E7746_10905).
Step 3: 5-Amino-6-(5'-phosphoribosylamino)uracil <=> 5-Amino-6-(5'-phospho-D-ribitylamino)uracil. 5-Amino-6-(5'-phospho-D-ribitylamino)uracil + NADP+ <=> 5-Amino-6-(5'-phosphoribosylamino)uracil + NADPH + H+ (R03458, EC 1.1.1.193). Catalysed by diaminohydroxyphosphoribosylaminopyrimidine deaminase / 5-amino-6-(5-phosphoribosylamino)uracil reductase: ribD.
Step 4: 5-Amino-6-(5'-phospho-D-ribitylamino)uracil <=> 5-Amino-6-(1-D-ribitylamino)uracil. Reaction R07280. No gene is listed for this step.
Step 5: New starting compound: D-Ribulose 5-phosphate <=> L-3,4-Dihydroxybutan-2-one 4-phosphate. D-Ribulose 5-phosphate <=> L-3,4-Dihydroxybutan-2-one 4-phosphate + Formate (R07281, EC 4.1.99.12). Catalysed by 3,4-dihydroxy 2-butanone 4-phosphate synthase / GTP cyclohydrolase II: E7746_03635.
Step 6: 5-Amino-6-(1-D-ribitylamino)uracil + L-3,4-Dihydroxybutan-2-one 4-phosphate <=> 6,7-Dimethyl-8-(D-ribityl)lumazine. 5-Amino-6-(1-D-ribitylamino)uracil + L-3,4-Dihydroxybutan-2-one 4-phosphate <=> 6,7-Dimethyl-8-(D-ribityl)lumazine + 2 H2O + Orthophosphate (R04457, EC 2.5.1.78). Catalysed by 6,7-dimethyl-8-ribityllumazine synthase: E7746_11640.
Step 7: 6,7-Dimethyl-8-(D-ribityl)lumazine <=> Riboflavin. 2 6,7-Dimethyl-8-(D-ribityl)lumazine <=> Riboflavin + 5-Amino-6-(1-D-ribitylamino)uracil (R00066, EC 2.5.1.9). Catalysed by riboflavin synthase: E7746_13170.
Step 8: Riboflavin <=> FMN. ATP + Riboflavin <=> ADP + FMN (R00549, EC 2.7.1.26). Catalysed by riboflavin kinase / FMN adenylyltransferase: ribF (E7746_12585).
Step 9: FMN <=> FAD. ATP + FMN <=> Diphosphate + FAD (R00161, EC 2.7.7.2). Catalysed by riboflavin kinase / FMN adenylyltransferase: ribF.

Deoxyribonucleotide biosynthesis, ADP/GDP/CDP/UDP => dATP/dGTP/dCTP/dUTP (module M00053, partly present)
Step 1: ADP <=> dADP. dADP + Thioredoxin disulfide + H2O <=> Thioredoxin + ADP (R02017, EC 1.17.4.1). Catalysed by ribonucleoside-diphosphate reductase alpha chain: E7746_02945.
Step 2: dADP <=> dATP. ATP + dADP <=> ADP + dATP (R01137, EC 2.7.4.6). Catalysed by nucleoside-diphosphate kinase: E7746_08435.
Step 3: New starting compound: GDP <=> dGDP. dGDP + Thioredoxin disulfide + H2O <=> GDP + Thioredoxin (R02019, EC 1.17.4.1). Catalysed by ribonucleoside-diphosphate reductase alpha chain: E7746_02945.
Step 4: dGDP <=> dGTP. ATP + dGDP <=> ADP + dGTP (R01857, EC 2.7.4.6). Catalysed by nucleoside-diphosphate kinase: E7746_08435.
Step 5: New starting compound: CDP <=> dCDP. dCDP + Thioredoxin disulfide + H2O <=> Thioredoxin + CDP (R02024, EC 1.17.4.1). Catalysed by ribonucleoside-diphosphate reductase alpha chain: E7746_02945.
Step 6: dCDP <=> dCTP. ATP + dCDP <=> ADP + dCTP (R02326, EC 2.7.4.6). Catalysed by nucleoside-diphosphate kinase: E7746_08435.
Step 7: New starting compound: UDP <=> dUDP. dUDP + Thioredoxin disulfide + H2O <=> Thioredoxin + UDP (R02018, EC 1.17.4.1). Catalysed by ribonucleoside-diphosphate reductase alpha chain: E7746_02945.
Step 8: dUDP <=> dUTP. ATP + dUDP <=> ADP + dUTP (R02331, EC 2.7.4.6). Catalysed by nucleoside-diphosphate kinase: E7746_08435.

C5 isoprenoid biosynthesis, non-mevalonate pathway (module M00096, partly present)
Step 1: D-Glyceraldehyde 3-phosphate + Pyruvate <=> 1-Deoxy-D-xylulose 5-phosphate. Pyruvate + D-Glyceraldehyde 3-phosphate <=> 1-Deoxy-D-xylulose 5-phosphate + CO2 (R05636, EC 2.2.1.7). Catalysed by 1-deoxy-D-xylulose-5-phosphate synthase: dxs (E7746_03415).
Step 2: 1-Deoxy-D-xylulose 5-phosphate <=> 2-C-Methyl-D-erythritol 4-phosphate. 2-C-Methyl-D-erythritol 4-phosphate + NADP+ <=> 1-Deoxy-D-xylulose 5-phosphate + NADPH + H+ (R05688, EC 1.1.1.267). Catalysed by 1-deoxy-D-xylulose-5-phosphate reductoisomerase: E7746_08705.
Step 3: 2-C-Methyl-D-erythritol 4-phosphate <=> 4-(Cytidine 5'-diphospho)-2-C-methyl-D-erythritol. 2-C-Methyl-D-erythritol 4-phosphate + CTP <=> 4-(Cytidine 5'-diphospho)-2-C-methyl-D-erythritol + Diphosphate (R05633, EC 2.7.7.60). Catalysed by 2-C-methyl-D-erythritol 4-phosphate cytidylyltransferase: E7746_04395, ispD (E7746_08425).
Step 4: 4-(Cytidine 5'-diphospho)-2-C-methyl-D-erythritol <=> 2-Phospho-4-(cytidine 5'-diphospho)-2-C-methyl-D-erythritol. 4-(Cytidine 5'-diphospho)-2-C-methyl-D-erythritol + ATP <=> 2-Phospho-4-(cytidine 5'-diphospho)-2-C-methyl-D-erythritol + ADP (R05634, EC 2.7.1.148). Catalysed by 4-diphosphocytidyl-2-C-methyl-D-erythritol kinase: E7746_04220.
Step 5: 2-Phospho-4-(cytidine 5'-diphospho)-2-C-methyl-D-erythritol <=> 2-C-Methyl-D-erythritol 2,4-cyclodiphosphate. 2-Phospho-4-(cytidine 5'-diphospho)-2-C-methyl-D-erythritol <=> 2-C-Methyl-D-erythritol 2,4-cyclodiphosphate + CMP (R05637, EC 4.6.1.12). Catalysed by 2-C-methyl-D-erythritol 2,4-cyclodiphosphate synthase: E7746_11815.
Step 6: 2-C-Methyl-D-erythritol 2,4-cyclodiphosphate <=> 1-Hydroxy-2-methyl-2-butenyl 4-diphosphate. 2-C-Methyl-D-erythritol 2,4-cyclodiphosphate + 2 Reduced ferredoxin <=> 1-Hydroxy-2-methyl-2-butenyl 4-diphosphate + H2O + 2 Oxidized ferredoxin (R08689, EC 1.17.7.1). Catalysed by (E)-4-hydroxy-3-methylbut-2-enyl-diphosphate synthase: ispG (E7746_10985). Alternatively: 1-Hydroxy-2-methyl-2-butenyl 4-diphosphate + H2O + Oxidized flavodoxin <=> 2-C-Methyl-D-erythritol 2,4-cyclodiphosphate + Reduced flavodoxin (R10859, EC 1.17.7.3). Catalysed by (E)-4-hydroxy-3-methylbut-2-enyl-diphosphate synthase: ispG.
Step 7: 1-Hydroxy-2-methyl-2-butenyl 4-diphosphate <=> Isopentenyl diphosphate. 1-Hydroxy-2-methyl-2-butenyl 4-diphosphate + 2 Reduced ferredoxin + 2 H+ <=> Isopentenyl diphosphate + 2 Oxidized ferredoxin + H2O (R05884, EC 1.17.7.4). Catalysed by 4-hydroxy-3-methylbut-2-en-1-yl diphosphate reductase: E7746_04175.
Step 8: Isopentenyl diphosphate <=> Dimethylallyl diphosphate. Reaction R01123. No gene is listed for this step.

Reductive citrate cycle (Arnon-Buchanan cycle) (module M00173, partly present)
Step 1: Acetyl-CoA <=> Pyruvate. Reaction R01196 (vorB, E7746_13775, E7746_11965, E7746_13780, nifJ), as in the alternative to steps 1-3 of module M00307. Alternatively: Reaction R10866 (nifJ), as in the alternative to steps 1-3 of module M00307.
Step 2: Pyruvate <=> Phosphoenolpyruvate. Reaction R00206 (E7746_05835), as in step 2 of module M00169.
Step 3: Phosphoenolpyruvate <=> Oxaloacetate. Reaction R00345. No gene is listed for this step.
  Alternative to steps 2-3: Pyruvate <=> Oxaloacetate. ATP + Pyruvate + HCO3- <=> ADP + Orthophosphate + Oxaloacetate (R00344, EC 6.4.1.1). Catalysed by pyruvate carboxylase subunit B: E7746_10420.
Step 4: Oxaloacetate <=> (S)-Malate. (S)-Malate + NAD+ <=> Oxaloacetate + NADH + H+ (R00342, EC 1.1.1.37). Catalysed by malate dehydrogenase: E7746_01530, E7746_12460.
Step 5: (S)-Malate <=> Fumarate. (S)-Malate <=> Fumarate + H2O (R01082, EC 4.2.1.2). Catalysed by fumarate hydratase, class I: E7746_10345.
Step 6: Fumarate <=> Succinate. Quinone + Succinate <=> Hydroquinone + Fumarate (R02164, EC 1.3.5.1). Catalysed by succinate dehydrogenase flavoprotein subunit: E7746_10655; succinate dehydrogenase iron-sulfur subunit: E7746_10650; succinate dehydrogenase cytochrome b subunit: E7746_10660.
Step 7: Succinate <=> Succinyl-CoA. Reaction R00405. No gene is listed for this step.
Step 8: Succinyl-CoA <=> 2-Oxoglutarate. 2 Reduced ferredoxin + Succinyl-CoA + CO2 + 2 H+ <=> 2 Oxidized ferredoxin + 2-Oxoglutarate + CoA (R01197, EC 1.2.7.11, 1.2.7.3). Catalysed by 2-oxoglutarate/2-oxoacid ferredoxin oxidoreductase subunit alpha: vorB, E7746_13775; 2-oxoglutarate/2-oxoacid ferredoxin oxidoreductase subunit beta: E7746_11965, E7746_13780; 2-oxoglutarate ferredoxin oxidoreductase subunit delta: E7746_11955; 2-oxoglutarate ferredoxin oxidoreductase subunit gamma: E7746_11970.
Step 9: 2-Oxoglutarate <=> Isocitrate. Reaction R00267. No gene is listed for this step.
Step 10: Isocitrate <=> cis-Aconitate. Reaction R01900. No gene is listed for this step.
Step 11: cis-Aconitate <=> Citrate. Reaction R01325. No gene is listed for this step.
Step 12: Citrate <=> (3S)-Citryl-CoA. Reaction R01322. No gene is listed for this step.
Step 13: (3S)-Citryl-CoA <=> Oxaloacetate + Acetyl-CoA. Reaction R00354. No gene is listed for this step.

Methionine biosynthesis, aspartate => homoserine => methionine (module M00017, partly present)
Step 1: L-Aspartate <=> 4-Phospho-L-aspartate. Reaction R00480 (E7746_05450, thrA), as in step 1 of module M00527.
Step 2: 4-Phospho-L-aspartate <=> L-Aspartate 4-semialdehyde. Reaction R02291 (E7746_10255), as in step 2 of module M00527.
